yl_perox_manipulated (erik40021/Modeling_iGEM): Transport Peroxisomal
Organism: an organism or community that the file does not name
41 reactions.

1. 3 4 hydroxyphenyl pyruvate peroxisomal transport via proton symport (34HPPt2p)
   H [cytoplasm] + 3 4 Hydroxyphenyl pyruvate [cytoplasm] ⇌ 3 4 Hydroxyphenyl pyruvate [peroxisome] + H [peroxisome]

2. 4 hydroxy 2 oxoglutarate peroxisomal transport via diffusion (4H2OGLTtp)
   4 Hydroxy 2 oxoglutarate [cytoplasm] ⇌ 4 Hydroxy 2 oxoglutarate [peroxisome]

3. acetylcarnitine transport out of peroxisome (ACRNtp)
   O_Acetylcarnitine [peroxisome] → O_Acetylcarnitine [cytoplasm]

4. acetate transport peroxisomal (ACtp)
   Acetate [cytoplasm] ⇌ Acetate [peroxisome]

5. aspartate glutamate peroxisomal shuttle (ASPGLUtp)
   L_Aspartate [cytoplasm] + L_Glutamate [peroxisome] ⇌ L_Glutamate [cytoplasm] + L_Aspartate [peroxisome]

6. AMPATP transporter peroxisomal (ATP2tp_H)
   ATP [cytoplasm] + H [peroxisome] + AMP [peroxisome] → H [cytoplasm] + AMP [cytoplasm] + ATP [peroxisome]

7. ADPATP transporter peroxisomal YL (ATPtp_H)
   ATP [cytoplasm] + H [peroxisome] + ADP [peroxisome] → H [cytoplasm] + ADP [cytoplasm] + ATP [peroxisome]

8. CO2 peroxisomal transport (CO2tp)
   CO2 [cytoplasm] ⇌ CO2 [peroxisome]

9. carnitine acetylcarnitine carrier peroxisomal (CRNCARtp)
   O_Acetylcarnitine [peroxisome] + L_Carnitine [cytoplasm] → O_Acetylcarnitine [cytoplasm] + L_Carnitine [peroxisome]

10. carnitine transport into peroxsiome (CRNtp)
   L_Carnitine [cytoplasm] → L_Carnitine [peroxisome]

11. cystathione peroxisomal transport (CYSTtp)
   L_Cystathionine [cytoplasm] ⇌ L_Cystathionine [peroxisome]

12. L erythro 4 hydroxyglutamate peroxisomal transport via diffusion (E4HGLUtp)
   L erythro 4 Hydroxyglutamate [cytoplasm] ⇌ L erythro 4 Hydroxyglutamate [peroxisome]

13. fatty acid peroxisomal transport (FA100tp)
   Decanoate n C100 [cytoplasm] → Decanoate n C100 [peroxisome]

14. fatty acid peroxisomal transport (FA120tp)
   Dodecanoate n C120 [cytoplasm] → Dodecanoate n C120 [peroxisome]

15. fatty acid peroxisomal transport via ABC system (FA140COAabcp)
   ATP [peroxisome] + H2O [peroxisome] + Tetradecanoyl CoA n C140CoA [cytoplasm] → H [peroxisome] + Tetradecanoyl CoA n C140CoA [peroxisome] + ADP [peroxisome] + Phosphate [peroxisome]

16. fatty acid peroxisomal transport (FA140tp)
   tetradecanoate n C140 [cytoplasm] → tetradecanoate n C140 [peroxisome]

17. fatty acid peroxisomal transport via ABC system (FA141COAabcp)
   ATP [peroxisome] + H2O [peroxisome] + Tetradecenoyl CoA n C141CoA [cytoplasm] → H [peroxisome] + ADP [peroxisome] + Phosphate [peroxisome] + Tetradecenoyl CoA n C141CoA [peroxisome]

18. fatty acid peroxisomal transport (FA141tp)
   tetradecenoate n C141 [cytoplasm] → tetradecenoate n C141 [peroxisome]

19. fatty acyl CoA peroxisomal transport via ABC system (FA160COAabcp)
   ATP [peroxisome] + Palmitoyl CoA n C160CoA [cytoplasm] + H2O [peroxisome] → H [peroxisome] + Palmitoyl CoA n C160CoA [peroxisome] + ADP [peroxisome] + Phosphate [peroxisome]

20. fatty acid peroxisomal transport (FA160tp)
   Hexadecanoate n C160 [cytoplasm] → Hexadecanoate n C160 [peroxisome]

21. fatty acyl CoA peroxisomal transport via ABC system (FA161COAabcp)
   ATP [peroxisome] + Hexadecenoyl CoA n C161CoA [cytoplasm] + H2O [peroxisome] → H [peroxisome] + ADP [peroxisome] + Phosphate [peroxisome] + Hexadecenoyl CoA n C161CoA [peroxisome]

22. fatty acid peroxisomal transport (FA161tp)
   Hexadecenoate n C161 [cytoplasm] → Hexadecenoate n C161 [peroxisome]

23. fatty acyl CoA transport via ABC system (FA180COAabcp)
   ATP [peroxisome] + Stearoyl CoA n C180CoA [cytoplasm] + H2O [peroxisome] → H [peroxisome] + Stearoyl CoA n C180CoA [peroxisome] + ADP [peroxisome] + Phosphate [peroxisome]

24. fatty acyl CoA peroxisomal transport via ABC system (FA181COAabcp)
   ATP [peroxisome] + Octadecenoyl CoA n C181CoA [cytoplasm] + H2O [peroxisome] → H [peroxisome] + ADP [peroxisome] + Phosphate [peroxisome] + Octadecenoyl CoA n C181CoA [peroxisome]

25. fatty acyl CoA peroxisomal transport via ABC system (FA182COAabcp)
   ATP [peroxisome] + Octadecynoyl CoA n C182CoA [cytoplasm] + H2O [peroxisome] → H [peroxisome] + ADP [peroxisome] + Phosphate [peroxisome] + Octadecynoyl CoA n C182CoA [peroxisome]

26. fatty acid peroxisomal transport (FA240tp)
   tetracosanoate n C240 [cytoplasm] → tetracosanoate n C240 [peroxisome]

27. fatty acid peroxisomal transport (FA260tp)
   hexacosanoate n C260 [cytoplasm] → hexacosanoate n C260 [peroxisome]

28. fatty acid peroxisomal transport (FA80tp)
   octanoate n C80 [cytoplasm] → octanoate n C80 [peroxisome]

29. glyoxylate transport peroxisomal (GLXtp)
   Glyoxylate [cytoplasm] ⇌ Glyoxylate [peroxisome]

30. H2O transport peroxisomal (H2Otp)
   H2O [cytoplasm] ⇌ H2O [peroxisome]

31. Homocysteine peroxisomal transport via proton symport (HCYSt2p)
   H [cytoplasm] + L_Homocysteine [cytoplasm] ⇌ H [peroxisome] + L_Homocysteine [peroxisome]

32. ammonia peroxisomal transport (NH4tp)
   Ammonium [cytoplasm] ⇌ Ammonium [peroxisome]

33. NMN peroxisomal transport via proton symport (NMNt2p)
   H [cytoplasm] + NMN [cytoplasm] ⇌ H [peroxisome] + NMN [peroxisome]

34. phosphate peroxisomal transport via proton symport (PIt2p)
   H [cytoplasm] + Phosphate [cytoplasm] ⇌ H [peroxisome] + Phosphate [peroxisome]

35. pyruvate peroxisomal transport via proton symport (PYRt2p)
   H [cytoplasm] + Pyruvate [cytoplasm] ⇌ H [peroxisome] + Pyruvate [peroxisome]

36. tyrosine peroxisomal transport via proton symport (TYRt2p)
   H [cytoplasm] + L_Tyrosine [cytoplasm] ⇌ H [peroxisome] + L_Tyrosine [peroxisome]

37. fatty acid peroxisomal transport YL (FA60tp)
   hexanoate [cytoplasm] → hexanoate [peroxisome]

38. fatty acid peroxisomal transport YL (FA40tp)
   butanoate [cytoplasm] → butanoate [peroxisome]

39. citratemalate antiport into peroxisome (CITtap)
   L_Malate [cytoplasm] + Citrate [peroxisome] ⇌ Citrate [cytoplasm] + L_Malate [peroxisome]

40. citrateisocitrate antiport into peroxisome (CITtcp)
   Citrate [cytoplasm] + Isocitrate [peroxisome] ⇌ Isocitrate [cytoplasm] + Citrate [peroxisome]

41. malateoxaloacetate shuttle (MALOAAtp)
   Oxaloacetate [cytoplasm] + L_Malate [peroxisome] ⇌ L_Malate [cytoplasm] + Oxaloacetate [peroxisome]